Fatty acid synthesis in Delftia acidovorans SPH 1 (part 2 of 2)
Subsystem of AGORA2 Delftia acidovorans SPH 1, a genome-scale metabolic model of Delftia acidovorans SPH 1, version 2.01. It holds 158 reactions and 82 genes.

88. enoyl-[acyl-carrier-protein] reductase (NADPH) (n-C14:0), EC 1.3.1.10
   proton + Nicotinamide adenine dinucleotide phosphate - reduced + trans-Tetradec-2-enoyl-[acyl-carrier protein] => Myristoyl-ACP (n-C14:0ACP) + Nicotinamide adenine dinucleotide phosphate  (cytosol)
   Genes: g.1274.peg.5528
   MetaNetX MNXR68774

89. 14mtpentdec2eACP[c][e]:nad[c]P+ oxidoreductase (A-specific), EC 1.3.1.10
   14-methyl-trans-pentadec-2-enoyl-ACP + proton + Nicotinamide adenine dinucleotide phosphate - reduced => 14-methyl-pentadecanoyl-ACP + Nicotinamide adenine dinucleotide phosphate  (cytosol)
   Genes: g.1274.peg.5528
   MetaNetX MNXR27706

90. 14-methyl-trans-pentadec-2-enoyl-ACPNAD+ oxidoreductase (A-specific), EC 1.3.1.9
   14-methyl-trans-pentadec-2-enoyl-ACP + proton + Nicotinamide adenine dinucleotide - reduced => 14-methyl-pentadecanoyl-ACP + Nicotinamide adenine dinucleotide  (cytosol)
   Genes: g.1274.peg.2323 or g.1274.peg.5073
   MetaNetX MNXR27724

91. enoyl-[acyl-carrier-protein] reductase (NADH) (n-C16:0), EC 1.3.1.9
   proton + Nicotinamide adenine dinucleotide - reduced + trans-Hexadec-2-enoyl-[acyl-carrier protein] => Nicotinamide adenine dinucleotide + Palmitoyl-ACP (n-C16:0ACP)  (cytosol)
   Genes: g.1274.peg.2323 or g.1274.peg.5073
   MetaNetX MNXR74372

92. 3-oxoacyl-[acyl-carrier-protein] synthase (n-C18:0), EC 2.3.1.41
   proton + Malonyl-[acyl-carrier protein] + Palmitoyl-ACP (n-C16:0ACP) => 3-Oxooctadecanoyl-[acyl-carrier protein] + acyl carrier protein + Carbon dioxide  (cytosol)
   Genes: (g.1274.peg.4422 or g.1274.peg.5719) and (g.1274.peg.4840 or g.1274.peg.5118)
   MetaNetX MNXR79893

93. 3-oxoacyl-[acyl-carrier-protein] reductase (n-C18:0), EC 1.1.1.100
   3-Oxooctadecanoyl-[acyl-carrier protein] + proton + Nicotinamide adenine dinucleotide phosphate - reduced <=> (R)-3-Hydroxyoctadecanoyl-[acyl-carrier protein] + Nicotinamide adenine dinucleotide phosphate  (cytosol)
   Genes: g.1274.peg.1996 or g.1274.peg.4394 or g.1274.peg.1862 or g.1274.peg.1924 or g.1274.peg.3618 or g.1274.peg.5717 or g.1274.peg.2236 or g.1274.peg.4910 or g.1274.peg.1677 or g.1274.peg.4480 or g.1274.peg.4065 or g.1274.peg.2167 or g.1274.peg.6077 or g.1274.peg.6121 or g.1274.peg.3187 or g.1274.peg.3821 or g.1274.peg.5397
   MetaNetX MNXR27735

94. enoyl-[acyl-carrier-protein] reductase (NADPH) (n-C16:0), EC 1.3.1.10
   proton + Nicotinamide adenine dinucleotide phosphate - reduced + trans-Hexadec-2-enoyl-[acyl-carrier protein] => Nicotinamide adenine dinucleotide phosphate + Palmitoyl-ACP (n-C16:0ACP)  (cytosol)
   Genes: g.1274.peg.5528
   MetaNetX MNXR74373

95. enoyl-[acyl-carrier-protein] reductase (NADH) (n-C18:0), EC 1.3.1.9
   proton + Nicotinamide adenine dinucleotide - reduced + trans-octadec-2-enoyl-[acyl-carrier protein] => Nicotinamide adenine dinucleotide + Octadecanoyl-ACP (n-C18:0ACP)  (cytosol)
   Genes: g.1274.peg.5073 or g.1274.peg.2323
   MetaNetX MNXR27738

96. enoyl-[acyl-carrier-protein] reductase (NADPH) (n-C18:0), EC 1.3.1.10
   proton + Nicotinamide adenine dinucleotide phosphate - reduced + trans-octadec-2-enoyl-[acyl-carrier protein] => Nicotinamide adenine dinucleotide phosphate + Octadecanoyl-ACP (n-C18:0ACP)  (cytosol)
   Genes: g.1274.peg.5528
   MetaNetX MNXR27737

97. enoyl-[acyl-carrier-protein] reductase (NADH) (n-C4:0), EC 1.3.1.9
   But-2-enoyl-[acyl-carrier protein] + proton + Nicotinamide adenine dinucleotide - reduced => Butyryl-ACP (n-C4:0ACP) + Nicotinamide adenine dinucleotide  (cytosol)
   Genes: g.1274.peg.2323 or g.1274.peg.5073

98. 3-oxoacyl-[acyl-carrier-protein] synthase (n-C6:0), EC 2.3.1.41
   Butyryl-ACP (n-C4:0ACP) + proton + Malonyl-[acyl-carrier protein] => 3-Oxohexanoyl-[acyl-carrier protein] + acyl carrier protein + Carbon dioxide  (cytosol)
   Genes: ((g.1274.peg.4840 or g.1274.peg.5118) and (g.1274.peg.5719 or g.1274.peg.4422)) or g.1274.peg.715
   MetaNetX MNXR81385

99. 3-oxoacyl-[acyl-carrier-protein] reductase (n-C6:0), EC 1.1.1.100
   3-Oxohexanoyl-[acyl-carrier protein] + proton + Nicotinamide adenine dinucleotide phosphate - reduced <=> (R)-3-Hydroxyhexanoyl-[acyl-carrier protein] + Nicotinamide adenine dinucleotide phosphate  (cytosol)
   Genes: g.1274.peg.1862 or g.1274.peg.3618 or g.1274.peg.1924 or g.1274.peg.4394 or g.1274.peg.4910 or g.1274.peg.2236 or g.1274.peg.5717 or g.1274.peg.1996 or g.1274.peg.6077 or g.1274.peg.5397 or g.1274.peg.3821 or g.1274.peg.3187 or g.1274.peg.6121 or g.1274.peg.4065 or g.1274.peg.1677 or g.1274.peg.4480 or g.1274.peg.2167
   MetaNetX MNXR68190

100. enoyl-[acyl-carrier-protein] reductase (NADPH) (n-C4:0), EC 1.3.1.10
   But-2-enoyl-[acyl-carrier protein] + proton + Nicotinamide adenine dinucleotide phosphate - reduced => Butyryl-ACP (n-C4:0ACP) + Nicotinamide adenine dinucleotide phosphate  (cytosol)
   Genes: g.1274.peg.5528
   MetaNetX MNXR1844

101. 4mtpent2eACP[c][e]:nad[c]P+ oxidoreductase (A-specific), EC 1.3.1.10
   4-methyl-trans-pent-2-enoyl-ACP + proton + Nicotinamide adenine dinucleotide phosphate - reduced => 4-methyl-pentanoyl-ACP + Nicotinamide adenine dinucleotide phosphate  (cytosol)
   Genes: g.1274.peg.5528
   MetaNetX MNXR27686

102. 4-methyl-pentanoyl-ACPmalonyl-[acyl-carrier-protein] C-acyltransferase (decarboxylating), EC 2.3.1.41
   4-methyl-pentanoyl-ACP + proton + Malonyl-[acyl-carrier protein] => 6-methyl-3-oxo-heptanoyl-ACP + acyl carrier protein + Carbon dioxide  (cytosol)
   Genes: (g.1274.peg.5719 or g.1274.peg.4422) and (g.1274.peg.5118 or g.1274.peg.4840)
   MetaNetX MNXR47569

103. 6-methyl-3-oxo-heptanoyl-ACPNADP+ oxidoreductase, EC 1.1.1.100
   6-methyl-3-oxo-heptanoyl-ACP + proton + Nicotinamide adenine dinucleotide phosphate - reduced <=> 6-methyl-3-hydroxy-heptanoyl-ACP + Nicotinamide adenine dinucleotide phosphate  (cytosol)
   Genes: g.1274.peg.1996 or g.1274.peg.1924 or g.1274.peg.1862 or g.1274.peg.3618 or g.1274.peg.4394 or g.1274.peg.4910 or g.1274.peg.2236 or g.1274.peg.5717 or g.1274.peg.1677 or g.1274.peg.4480 or g.1274.peg.4065 or g.1274.peg.2167 or g.1274.peg.6077 or g.1274.peg.5397 or g.1274.peg.6121 or g.1274.peg.3187 or g.1274.peg.3821
   MetaNetX MNXR27688

104. 4-methyl-trans-pent-2-enoyl-ACPNAD+ oxidoreductase (A-specific), EC 1.3.1.9
   4-methyl-trans-pent-2-enoyl-ACP + proton + Nicotinamide adenine dinucleotide - reduced => 4-methyl-pentanoyl-ACP + Nicotinamide adenine dinucleotide  (cytosol)
   Genes: g.1274.peg.2323 or g.1274.peg.5073
   MetaNetX MNXR27719

105. enoyl-[acyl-carrier-protein] reductase (NADH) (n-C6:0), EC 1.3.1.9
   proton + Nicotinamide adenine dinucleotide - reduced + trans-Hex-2-enoyl-[acyl-carrier protein] => Hexanoyl-ACP (n-C6:0ACP) + Nicotinamide adenine dinucleotide  (cytosol)
   Genes: g.1274.peg.5073 or g.1274.peg.2323
   MetaNetX MNXR68780

106. 3-oxoacyl-[acyl-carrier-protein] synthase (n-C8:0), EC 2.3.1.41
   proton + Hexanoyl-ACP (n-C6:0ACP) + Malonyl-[acyl-carrier protein] => 3-Oxooctanoyl-[acyl-carrier protein] + acyl carrier protein + Carbon dioxide  (cytosol)
   Genes: ((g.1274.peg.5719 or g.1274.peg.4422) and (g.1274.peg.4840 or g.1274.peg.5118)) or g.1274.peg.715
   MetaNetX MNXR81386

107. 3-oxoacyl-[acyl-carrier-protein] reductase (n-C8:0), EC 1.1.1.100
   3-Oxooctanoyl-[acyl-carrier protein] + proton + Nicotinamide adenine dinucleotide phosphate - reduced <=> (R)-3-Hydroxyoctanoyl-[acyl-carrier protein] + Nicotinamide adenine dinucleotide phosphate  (cytosol)
   Genes: g.1274.peg.4480 or g.1274.peg.1677 or g.1274.peg.4065 or g.1274.peg.2167 or g.1274.peg.6077 or g.1274.peg.5397 or g.1274.peg.6121 or g.1274.peg.3821 or g.1274.peg.3187 or g.1274.peg.1996 or g.1274.peg.3618 or g.1274.peg.1862 or g.1274.peg.1924 or g.1274.peg.4394 or g.1274.peg.2236 or g.1274.peg.4910 or g.1274.peg.5717
   MetaNetX MNXR68191

108. enoyl-[acyl-carrier-protein] reductase (NADPH) (n-C6:0), EC 1.3.1.10
   proton + Nicotinamide adenine dinucleotide phosphate - reduced + trans-Hex-2-enoyl-[acyl-carrier protein] => Hexanoyl-ACP (n-C6:0ACP) + Nicotinamide adenine dinucleotide phosphate  (cytosol)
   Genes: g.1274.peg.5528
   MetaNetX MNXR68781

109. 6mthept2eACP[c][e]:nad[c]P+ oxidoreductase (A-specific), EC 1.3.1.10
   6-methyl-trans-hept-2-enoyl-ACP + proton + Nicotinamide adenine dinucleotide phosphate - reduced => 6-methyl-heptanoyl-ACP + Nicotinamide adenine dinucleotide phosphate  (cytosol)
   Genes: g.1274.peg.5528
   MetaNetX MNXR27690

110. 6-methyl-heptanoyl-ACPmalonyl-[acyl-carrier-protein] C-acyltransferase (decarboxylating), EC 2.3.1.41
   6-methyl-heptanoyl-ACP + proton + Malonyl-[acyl-carrier protein] => 8-methyl-3-oxo-nonanoyl-ACP + acyl carrier protein + Carbon dioxide  (cytosol)
   Genes: (g.1274.peg.5719 or g.1274.peg.4422) and (g.1274.peg.4840 or g.1274.peg.5118)
   MetaNetX MNXR47570

111. 8-methyl-3-oxo-nonanoyl-ACPNADP+ oxidoreductase, EC 1.1.1.100
   8-methyl-3-oxo-nonanoyl-ACP + proton + Nicotinamide adenine dinucleotide phosphate - reduced <=> 8-methyl-3-hydroxy-nonanoyl-ACP + Nicotinamide adenine dinucleotide phosphate  (cytosol)
   Genes: g.1274.peg.1996 or g.1274.peg.5717 or g.1274.peg.4910 or g.1274.peg.2236 or g.1274.peg.4394 or g.1274.peg.1862 or g.1274.peg.3618 or g.1274.peg.1924 or g.1274.peg.2167 or g.1274.peg.4480 or g.1274.peg.1677 or g.1274.peg.4065 or g.1274.peg.6121 or g.1274.peg.3821 or g.1274.peg.3187 or g.1274.peg.5397 or g.1274.peg.6077
   MetaNetX MNXR27692

112. 6-methyl-trans-hept-2-enoyl-ACPNAD+ oxidoreductase (A-specific), EC 1.3.1.9
   6-methyl-trans-hept-2-enoyl-ACP + proton + Nicotinamide adenine dinucleotide - reduced => 6-methyl-heptanoyl-ACP + Nicotinamide adenine dinucleotide  (cytosol)
   Genes: g.1274.peg.5073 or g.1274.peg.2323
   MetaNetX MNXR27720

113. enoyl-[acyl-carrier-protein] reductase (NADH) (n-C8:0), EC 1.3.1.9
   proton + Nicotinamide adenine dinucleotide - reduced + trans-Oct-2-enoyl-[acyl-carrier protein] => Nicotinamide adenine dinucleotide + Octanoyl-ACP (n-C8:0ACP)  (cytosol)
   Genes: g.1274.peg.5073 or g.1274.peg.2323
   MetaNetX MNXR68782

114. 3-oxoacyl-[acyl-carrier-protein] synthase (n-C10:0), EC 2.3.1.41
   proton + Malonyl-[acyl-carrier protein] + Octanoyl-ACP (n-C8:0ACP) => 3-Oxodecanoyl-[acyl-carrier protein] + acyl carrier protein + Carbon dioxide  (cytosol)
   Genes: ((g.1274.peg.5118 or g.1274.peg.4840) and (g.1274.peg.5719 or g.1274.peg.4422)) or g.1274.peg.715
   MetaNetX MNXR81380

115. 3-oxoacyl-[acyl-carrier-protein] reductase (n-C10:0), EC 1.1.1.100
   3-Oxodecanoyl-[acyl-carrier protein] + proton + Nicotinamide adenine dinucleotide phosphate - reduced <=> (R)-3-Hydroxydecanoyl-[acyl-carrier protein] + Nicotinamide adenine dinucleotide phosphate  (cytosol)
   Genes: g.1274.peg.1996 or g.1274.peg.4394 or g.1274.peg.1862 or g.1274.peg.1924 or g.1274.peg.3618 or g.1274.peg.5717 or g.1274.peg.4910 or g.1274.peg.2236 or g.1274.peg.4480 or g.1274.peg.1677 or g.1274.peg.4065 or g.1274.peg.2167 or g.1274.peg.6077 or g.1274.peg.6121 or g.1274.peg.3187 or g.1274.peg.3821 or g.1274.peg.5397
   MetaNetX MNXR68183

116. enoyl-[acyl-carrier-protein] reductase (NADPH) (n-C8:0), EC 1.3.1.10
   proton + Nicotinamide adenine dinucleotide phosphate - reduced + trans-Oct-2-enoyl-[acyl-carrier protein] => Nicotinamide adenine dinucleotide phosphate + Octanoyl-ACP (n-C8:0ACP)  (cytosol)
   Genes: g.1274.peg.5528
   MetaNetX MNXR68783

117. 8mtnon2eACP[c][e]:nad[c]P+ oxidoreductase (A-specific), EC 1.3.1.10
   8-methyl-trans-non-2-enoyl-ACP + proton + Nicotinamide adenine dinucleotide phosphate - reduced => 8-methyl-nonanoyl-ACP + Nicotinamide adenine dinucleotide phosphate  (cytosol)
   Genes: g.1274.peg.5528
   MetaNetX MNXR27694

118. 8-methyl-nonanoyl-ACPmalonyl-[acyl-carrier-protein] C-acyltransferase (decarboxylating), EC 2.3.1.41
   8-methyl-nonanoyl-ACP + proton + Malonyl-[acyl-carrier protein] => 10-methyl-3-oxo-undecanoyl-ACP + acyl carrier protein + Carbon dioxide  (cytosol)
   Genes: (g.1274.peg.4840 or g.1274.peg.5118) and (g.1274.peg.5719 or g.1274.peg.4422)
   MetaNetX MNXR47571

119. 10-methyl-3-oxo-undecanoyl-ACPNADP+ oxidoreductase, EC 1.1.1.100
   10-methyl-3-oxo-undecanoyl-ACP + proton + Nicotinamide adenine dinucleotide phosphate - reduced <=> 10-methyl-3-hydroxy-undecanoyl-ACP + Nicotinamide adenine dinucleotide phosphate  (cytosol)
   Genes: g.1274.peg.5717 or g.1274.peg.2236 or g.1274.peg.4910 or g.1274.peg.4394 or g.1274.peg.3618 or g.1274.peg.1862 or g.1274.peg.1924 or g.1274.peg.1996 or g.1274.peg.3187 or g.1274.peg.3821 or g.1274.peg.6121 or g.1274.peg.5397 or g.1274.peg.6077 or g.1274.peg.2167 or g.1274.peg.4065 or g.1274.peg.1677 or g.1274.peg.4480
   MetaNetX MNXR27696

120. 8-methyl-trans-non-2-enoyl-ACPNAD+ oxidoreductase (A-specific), EC 1.3.1.9
   8-methyl-trans-non-2-enoyl-ACP + proton + Nicotinamide adenine dinucleotide - reduced => 8-methyl-nonanoyl-ACP + Nicotinamide adenine dinucleotide  (cytosol)
   Genes: g.1274.peg.2323 or g.1274.peg.5073
   MetaNetX MNXR27721

121. 3-hydroxyacyl-CoA dehydratase (3-hydroxyisobutyryl-CoA), EC 4.2.1.17
   2-Methylprop-2-enoyl-CoA + Water => (S)-3-Hydroxyisobutyryl-CoA  (cytosol)
   Genes: g.1274.peg.5319 or (g.1274.peg.1523 or g.1274.peg.367 or g.1274.peg.846 or g.1274.peg.794 or g.1274.peg.6050 or g.1274.peg.881 or g.1274.peg.1195 or g.1274.peg.457 or g.1274.peg.2944 or g.1274.peg.3553 or g.1274.peg.4705 or g.1274.peg.4049 or g.1274.peg.5370 or g.1274.peg.1009 or g.1274.peg.3532 or g.1274.peg.2516 or g.1274.peg.966)
   MetaNetX MNXR32870

122. 2-Methylprop-2-enoyl-CoA (2-Methylbut-2-enoyl-CoA), EC 4.2.1.17
   2-methylcrotonoyl-CoA(4-) + Water <=> (2S,3S)-3-hydroxy-2-methylbutanoyl-CoA(4-)  (cytosol)
   Genes: g.1274.peg.881 or g.1274.peg.1195 or g.1274.peg.457 or g.1274.peg.2944 or g.1274.peg.3553 or g.1274.peg.4049 or g.1274.peg.4705 or g.1274.peg.1523 or g.1274.peg.794 or g.1274.peg.846 or g.1274.peg.367 or g.1274.peg.6050 or g.1274.peg.2516 or g.1274.peg.966 or g.1274.peg.1009 or g.1274.peg.5370 or g.1274.peg.3532
   MetaNetX MNXR1873

123. 3-hydroxyacyl-CoA dehydrogenase (2-Methylacetoacetyl-CoA), EC 1.1.1.35
   (2S,3S)-3-hydroxy-2-methylbutanoyl-CoA(4-) + Nicotinamide adenine dinucleotide <=> 2-methylacetoacetyl-CoA(4-) + proton + Nicotinamide adenine dinucleotide - reduced  (cytosol)
   Genes: ((g.1274.peg.2516 or g.1274.peg.881 or g.1274.peg.846 or g.1274.peg.2510) and unknown gene) or (g.1274.peg.2510 or g.1274.peg.846 or g.1274.peg.881 or g.1274.peg.2516)
   MetaNetX MNXR2909

124. fatty-acid--CoA ligase (tetradecanoate)
   ATP + Coenzyme A + tetradecanoate (n-C14:0) <=> AMP + Diphosphate + Tetradecanoyl-CoA (n-C14:0CoA)  (cytosol)
   Genes: g.1274.peg.3143 or g.1274.peg.3351 or g.1274.peg.4543 or g.1274.peg.754 or g.1274.peg.5960 or g.1274.peg.4808 or g.1274.peg.6083 or g.1274.peg.3372 or g.1274.peg.2860 or g.1274.peg.535 or g.1274.peg.2344 or g.1274.peg.4198 or g.1274.peg.1248 or g.1274.peg.1976 or g.1274.peg.722 or g.1274.peg.2217 or g.1274.peg.3102 or g.1274.peg.177 or g.1274.peg.2610 or g.1274.peg.1969 or g.1274.peg.5924 or g.1274.peg.6029 or g.1274.peg.528
   MetaNetX MNXR99145

125. C160 Fatty Acid Activation, EC 6.2.1.3
   ATP + Coenzyme A + Hexadecanoate (n-C16:0) => AMP + Palmitoyl-CoA (n-C16:0CoA) + Diphosphate  (cytosol)
   Genes: (g.1274.peg.2344 or g.1274.peg.1248 or g.1274.peg.4198 or g.1274.peg.1969 or g.1274.peg.528 or g.1274.peg.6029 or g.1274.peg.5924 or g.1274.peg.1976 or g.1274.peg.722 or g.1274.peg.2610 or g.1274.peg.177 or g.1274.peg.3102 or g.1274.peg.2217 or g.1274.peg.754 or g.1274.peg.3143 or g.1274.peg.4543 or g.1274.peg.3351 or g.1274.peg.4808 or g.1274.peg.5960 or g.1274.peg.3372 or g.1274.peg.2860 or g.1274.peg.535 or g.1274.peg.6083) or g.1274.peg.5227

126. Fatty-Acid- Coenzyme A Ligase (Hexadecenoate)
   ATP + Coenzyme A + Hexadecenoate (n-C16:1) <=> AMP + Hexadecenoyl-CoA (n-C16:1CoA) + Diphosphate  (cytosol)
   Genes: g.1274.peg.5960 or g.1274.peg.4808 or g.1274.peg.6083 or g.1274.peg.3372 or g.1274.peg.2860 or g.1274.peg.535 or g.1274.peg.3143 or g.1274.peg.3351 or g.1274.peg.4543 or g.1274.peg.754 or g.1274.peg.722 or g.1274.peg.1976 or g.1274.peg.2217 or g.1274.peg.3102 or g.1274.peg.2610 or g.1274.peg.177 or g.1274.peg.1969 or g.1274.peg.6029 or g.1274.peg.5924 or g.1274.peg.528 or g.1274.peg.2344 or g.1274.peg.4198 or g.1274.peg.1248
   MetaNetX MNXR99156

127. C180 Fatty Acid Activation, EC 6.2.1.3
   ATP + Coenzyme A + octadecanoate (n-C18:0) => AMP + Diphosphate + Stearoyl-CoA (n-C18:0CoA)  (cytosol)
   Genes: g.1274.peg.2344 or g.1274.peg.4198 or g.1274.peg.1248 or g.1274.peg.722 or g.1274.peg.1976 or g.1274.peg.2217 or g.1274.peg.3102 or g.1274.peg.2610 or g.1274.peg.177 or g.1274.peg.1969 or g.1274.peg.5924 or g.1274.peg.6029 or g.1274.peg.528 or g.1274.peg.3143 or g.1274.peg.3351 or g.1274.peg.4543 or g.1274.peg.754 or g.1274.peg.5960 or g.1274.peg.4808 or g.1274.peg.6083 or g.1274.peg.2860 or g.1274.peg.3372 or g.1274.peg.535

128. C181 Fatty Acid Activation, EC 6.2.1.3
   ATP + Coenzyme A + octadecenoate (n-C18:1) => AMP + Octadecenoyl-CoA (n-C18:1CoA) + Diphosphate  (cytosol)
   Genes: g.1274.peg.754 or g.1274.peg.3143 or g.1274.peg.4543 or g.1274.peg.3351 or g.1274.peg.4808 or g.1274.peg.5960 or g.1274.peg.2860 or g.1274.peg.535 or g.1274.peg.3372 or g.1274.peg.6083 or g.1274.peg.2344 or g.1274.peg.1248 or g.1274.peg.4198 or g.1274.peg.1969 or g.1274.peg.528 or g.1274.peg.6029 or g.1274.peg.5924 or g.1274.peg.722 or g.1274.peg.1976 or g.1274.peg.177 or g.1274.peg.2610 or g.1274.peg.2217 or g.1274.peg.3102

129. fatty-acid--CoA ligase (ANTEISO15), EC 6.2.1.3
   ATP + Coenzyme A + Fatty acid (Anteiso-C15:0) <=> fa4coa,Anteiso-C15:0 CoA Anteisopentadecanoyl-CoA + AMP + Diphosphate  (cytosol)
   Genes: g.1274.peg.528 or g.1274.peg.6029 or g.1274.peg.5924 or g.1274.peg.1969 or g.1274.peg.177 or g.1274.peg.2610 or g.1274.peg.2217 or g.1274.peg.3102 or g.1274.peg.722 or g.1274.peg.1976 or g.1274.peg.1248 or g.1274.peg.4198 or g.1274.peg.2344 or g.1274.peg.3372 or g.1274.peg.2860 or g.1274.peg.535 or g.1274.peg.6083 or g.1274.peg.4808 or g.1274.peg.5960 or g.1274.peg.754 or g.1274.peg.4543 or g.1274.peg.3351 or g.1274.peg.3143
   MetaNetX MNXR27602

130. fatty-acid--CoA ligase (ANTEISO17), EC 6.2.1.3
   ATP + Coenzyme A + Fatty acid (Anteiso-C17:0) <=> fa12coa,Anteiso-C17:0 CoA Anteisoheptadecanoyl-CoA + AMP + Diphosphate  (cytosol)
   Genes: g.1274.peg.2344 or g.1274.peg.1248 or g.1274.peg.4198 or g.1274.peg.722 or g.1274.peg.1976 or g.1274.peg.177 or g.1274.peg.2610 or g.1274.peg.2217 or g.1274.peg.3102 or g.1274.peg.1969 or g.1274.peg.528 or g.1274.peg.5924 or g.1274.peg.6029 or g.1274.peg.3143 or g.1274.peg.4543 or g.1274.peg.3351 or g.1274.peg.754 or g.1274.peg.4808 or g.1274.peg.5960 or g.1274.peg.3372 or g.1274.peg.2860 or g.1274.peg.535 or g.1274.peg.6083
   MetaNetX MNXR27605

131. fatty-acid--CoA ligase (ISO14), EC 6.2.1.3
   ATP + Coenzyme A + Fatty acid (Iso-C14:0) <=> AMP + fa1coa,Iso-C14:0 CoA Isotetradecanoyl-CoA + Diphosphate  (cytosol)
   Genes: g.1274.peg.1248 or g.1274.peg.4198 or g.1274.peg.2344 or g.1274.peg.528 or g.1274.peg.5924 or g.1274.peg.6029 or g.1274.peg.1969 or g.1274.peg.2610 or g.1274.peg.177 or g.1274.peg.3102 or g.1274.peg.2217 or g.1274.peg.722 or g.1274.peg.1976 or g.1274.peg.754 or g.1274.peg.4543 or g.1274.peg.3351 or g.1274.peg.3143 or g.1274.peg.2860 or g.1274.peg.535 or g.1274.peg.3372 or g.1274.peg.6083 or g.1274.peg.4808 or g.1274.peg.5960
   MetaNetX MNXR27601

132. fatty-acid--CoA ligase (ISO15), EC 6.2.1.3
   ATP + Coenzyme A + Fatty acid (Iso-C15:0) <=> AMP + fa3coa,Iso-C15:0 CoA Isopentadecanoyl-CoA + Diphosphate  (cytosol)
   Genes: g.1274.peg.754 or g.1274.peg.4543 or g.1274.peg.3351 or g.1274.peg.3143 or g.1274.peg.2860 or g.1274.peg.3372 or g.1274.peg.535 or g.1274.peg.6083 or g.1274.peg.4808 or g.1274.peg.5960 or g.1274.peg.1248 or g.1274.peg.4198 or g.1274.peg.2344 or g.1274.peg.528 or g.1274.peg.6029 or g.1274.peg.5924 or g.1274.peg.1969 or g.1274.peg.177 or g.1274.peg.2610 or g.1274.peg.2217 or g.1274.peg.3102 or g.1274.peg.722 or g.1274.peg.1976
   MetaNetX MNXR27603

133. fatty-acid--CoA ligase (ISO16), EC 6.2.1.3
   ATP + Coenzyme A + Fatty acid (iso-C16:0) <=> AMP + fa6coa,Iso-C16:0 CoA Isohexadecanoyl-CoA + Diphosphate  (cytosol)
   Genes: g.1274.peg.5960 or g.1274.peg.4808 or g.1274.peg.6083 or g.1274.peg.535 or g.1274.peg.2860 or g.1274.peg.3372 or g.1274.peg.3143 or g.1274.peg.3351 or g.1274.peg.4543 or g.1274.peg.754 or g.1274.peg.1976 or g.1274.peg.722 or g.1274.peg.2217 or g.1274.peg.3102 or g.1274.peg.2610 or g.1274.peg.177 or g.1274.peg.1969 or g.1274.peg.5924 or g.1274.peg.6029 or g.1274.peg.528 or g.1274.peg.2344 or g.1274.peg.4198 or g.1274.peg.1248
   MetaNetX MNXR27604

134. fatty-acid--CoA ligase (ISO17), EC 6.2.1.3
   ATP + Coenzyme A + Fatty acid (Iso-C17:0) <=> AMP + fa11coa, Iso-C17:0 CoA Isoheptadecanoyl-CoA + Diphosphate  (cytosol)
   Genes: g.1274.peg.2344 or g.1274.peg.4198 or g.1274.peg.1248 or g.1274.peg.1969 or g.1274.peg.6029 or g.1274.peg.5924 or g.1274.peg.528 or g.1274.peg.1976 or g.1274.peg.722 or g.1274.peg.3102 or g.1274.peg.2217 or g.1274.peg.177 or g.1274.peg.2610 or g.1274.peg.754 or g.1274.peg.3143 or g.1274.peg.3351 or g.1274.peg.4543 or g.1274.peg.5960 or g.1274.peg.4808 or g.1274.peg.6083 or g.1274.peg.2860 or g.1274.peg.535 or g.1274.peg.3372
   MetaNetX MNXR27606

135. fatty-acid-CoA ligase (isobutyrate), EC 6.2.1.3
   ATP + Coenzyme A + Isobutyrate, 2-Methylpropanoate => AMP + isobutyryl-CoA(4-) + Diphosphate  (cytosol)

136. fatty-acid-CoA ligase (isovalerate), EC 6.2.1.3
   ATP + Coenzyme A + Isovalerate, 3-Methylbutanoate => AMP + Isovaleryl-CoA + Diphosphate  (cytosol)

137. 3-hydroxyacyl-CoA dehydrogenase (acetoacetyl-CoA), EC 1.1.1.35
   Acetoacetyl-CoA + proton + Nicotinamide adenine dinucleotide - reduced <=> (S)-3-hydroxybutanoyl-CoA(4-) + Nicotinamide adenine dinucleotide  (cytosol)
   Genes: (unknown gene and (g.1274.peg.881 or g.1274.peg.2516 or g.1274.peg.846 or g.1274.peg.2510)) or (g.1274.peg.2516 or g.1274.peg.881 or g.1274.peg.846 or g.1274.peg.2510)
   MetaNetX MNXR2899

138. 3-hydroxyacyl-CoA dehydratase (3-hydroxybutanoyl-CoA), EC 4.2.1.17
   (S)-3-hydroxybutanoyl-CoA(4-) <=> crotonoyl-CoA(4-) + Water  (cytosol)
   Genes: g.1274.peg.1009 or g.1274.peg.5370 or g.1274.peg.3532 or g.1274.peg.2516 or g.1274.peg.966 or g.1274.peg.1523 or g.1274.peg.6050 or g.1274.peg.846 or g.1274.peg.794 or g.1274.peg.367 or g.1274.peg.1195 or g.1274.peg.457 or g.1274.peg.881 or g.1274.peg.3553 or g.1274.peg.4049 or g.1274.peg.4705 or g.1274.peg.2944
   MetaNetX MNXR1863

139. 3-hydroxyacyl-CoA dehydrogenase (3-oxohexanoyl-CoA), EC 1.1.1.35
   3-Oxohexanoyl-CoA + proton + Nicotinamide adenine dinucleotide - reduced <=> (S)-3-Hydroxyhexanoyl-CoA + Nicotinamide adenine dinucleotide  (cytosol)
   Genes: ((g.1274.peg.2516 or g.1274.peg.881 or g.1274.peg.2510 or g.1274.peg.846) and unknown gene) or (g.1274.peg.2516 or g.1274.peg.881 or g.1274.peg.2510 or g.1274.peg.846)
   MetaNetX MNXR2901

140. 3-hydroxyacyl-CoA dehydrogenase (3-oxooctanoyl-CoA), EC 1.1.1.35
   3-Oxooctanoyl-CoA + proton + Nicotinamide adenine dinucleotide - reduced <=> (S)-3-Hydroxyoctanoyl-CoA + Nicotinamide adenine dinucleotide  (cytosol)
   Genes: (unknown gene and (g.1274.peg.2510 or g.1274.peg.846 or g.1274.peg.881 or g.1274.peg.2516)) or (g.1274.peg.2516 or g.1274.peg.881 or g.1274.peg.2510 or g.1274.peg.846)
   MetaNetX MNXR2902

141. 3-hydroxyacyl-CoA dehydratase (3-hydroxyoctanoyl-CoA), EC 4.2.1.17
   (S)-3-Hydroxyoctanoyl-CoA <=> Water + trans-Oct-2-enoyl-CoA  (cytosol)
   Genes: g.1274.peg.5370 or g.1274.peg.1009 or g.1274.peg.3532 or g.1274.peg.966 or g.1274.peg.2516 or g.1274.peg.1523 or g.1274.peg.367 or g.1274.peg.846 or g.1274.peg.794 or g.1274.peg.6050 or g.1274.peg.881 or g.1274.peg.1195 or g.1274.peg.457 or g.1274.peg.2944 or g.1274.peg.4705 or g.1274.peg.4049 or g.1274.peg.3553
   MetaNetX MNXR1867

142. acyl-CoA dehydrogenase (octanoyl-CoA), reversed, EC 1.3.8.7, 1.3.8.8
   proton + Nicotinamide adenine dinucleotide - reduced + trans-Oct-2-enoyl-CoA => Nicotinamide adenine dinucleotide + Octanoyl-CoA (n-C8:0CoA)  (cytosol)
   Genes: g.1274.peg.4526 or g.1274.peg.3435 or g.1274.peg.3647 or g.1274.peg.5088 or g.1274.peg.5570 or g.1274.peg.2435 or g.1274.peg.4831 or g.1274.peg.5612 or g.1274.peg.3569 or g.1274.peg.6004 or g.1274.peg.5308 or g.1274.peg.917 or g.1274.peg.2548
   MetaNetX MNXR415

143. 3-hydroxyacyl-CoA dehydrogenase (3-oxodecanoyl-CoA), EC 1.1.1.35
   3-Oxodecanoyl-CoA + proton + Nicotinamide adenine dinucleotide - reduced <=> (S)-3-Hydroxydecanoyl-CoA + Nicotinamide adenine dinucleotide  (cytosol)
   Genes: ((g.1274.peg.881 or g.1274.peg.2516 or g.1274.peg.2510 or g.1274.peg.846) and unknown gene) or (g.1274.peg.881 or g.1274.peg.2516 or g.1274.peg.846 or g.1274.peg.2510)
   MetaNetX MNXR2903

144. 3-hydroxyacyl-CoA dehydratase (3-hydroxydecanoyl-CoA), EC 4.2.1.17
   (S)-3-Hydroxydecanoyl-CoA <=> trans-Dec-2-enoyl-CoA + Water  (cytosol)
   Genes: g.1274.peg.1523 or g.1274.peg.6050 or g.1274.peg.846 or g.1274.peg.794 or g.1274.peg.367 or g.1274.peg.1195 or g.1274.peg.457 or g.1274.peg.881 or g.1274.peg.3553 or g.1274.peg.4705 or g.1274.peg.4049 or g.1274.peg.2944 or g.1274.peg.5370 or g.1274.peg.1009 or g.1274.peg.3532 or g.1274.peg.2516 or g.1274.peg.966
   MetaNetX MNXR1868

145. acyl-CoA dehydrogenase (decanoyl-CoA), reversed, EC 1.3.8.7, 1.3.8.8
   trans-Dec-2-enoyl-CoA + proton + Nicotinamide adenine dinucleotide - reduced => Decanoyl-CoA (n-C10:0CoA) + Nicotinamide adenine dinucleotide  (cytosol)
   Genes: g.1274.peg.4526 or g.1274.peg.3647 or g.1274.peg.5088 or g.1274.peg.3435 or g.1274.peg.5570 or g.1274.peg.2435 or g.1274.peg.4831 or g.1274.peg.5612 or g.1274.peg.3569 or g.1274.peg.6004 or g.1274.peg.5308 or g.1274.peg.917 or g.1274.peg.2548
   MetaNetX MNXR417

146. 3-hydroxyacyl-CoA dehydrogenase (3-oxododecanoyl-CoA), EC 1.1.1.35
   3-Oxododecanoyl-CoA + proton + Nicotinamide adenine dinucleotide - reduced <=> (S)-3-Hydroxydodecanoyl-CoA + Nicotinamide adenine dinucleotide  (cytosol)
   Genes: ((g.1274.peg.846 or g.1274.peg.2510 or g.1274.peg.2516 or g.1274.peg.881) and unknown gene) or (g.1274.peg.2516 or g.1274.peg.881 or g.1274.peg.846 or g.1274.peg.2510)
   MetaNetX MNXR2904

147. 3-hydroxyacyl-CoA dehydratase (3-hydroxydodecanoyl-CoA), EC 4.2.1.17
   (S)-3-Hydroxydodecanoyl-CoA <=> trans-Dodec-2-enoyl-CoA + Water  (cytosol)
   Genes: g.1274.peg.457 or g.1274.peg.1195 or g.1274.peg.881 or g.1274.peg.4049 or g.1274.peg.4705 or g.1274.peg.3553 or g.1274.peg.2944 or g.1274.peg.1523 or g.1274.peg.6050 or g.1274.peg.846 or g.1274.peg.367 or g.1274.peg.794 or g.1274.peg.966 or g.1274.peg.2516 or g.1274.peg.5370 or g.1274.peg.1009 or g.1274.peg.3532
   MetaNetX MNXR1869

148. acyl-CoA dehydrogenase (dodecanoyl-CoA), reversed, EC 1.3.8.7, 1.3.8.8
   trans-Dodec-2-enoyl-CoA + proton + Nicotinamide adenine dinucleotide - reduced => Dodecanoyl-CoA (n-C12:0CoA) + Nicotinamide adenine dinucleotide  (cytosol)
   Genes: g.1274.peg.5612 or g.1274.peg.3569 or g.1274.peg.6004 or g.1274.peg.917 or g.1274.peg.5308 or g.1274.peg.2548 or g.1274.peg.4526 or g.1274.peg.3647 or g.1274.peg.3435 or g.1274.peg.5088 or g.1274.peg.5570 or g.1274.peg.2435 or g.1274.peg.4831
   MetaNetX MNXR419

149. 3-hydroxyacyl-CoA dehydrogenase (3-oxotetradecanoyl-CoA), EC 1.1.1.35
   3-Oxotetradecanoyl-CoA + proton + Nicotinamide adenine dinucleotide - reduced <=> (S)-3-Hydroxytetradecanoyl-CoA + Nicotinamide adenine dinucleotide  (cytosol)
   Genes: ((g.1274.peg.881 or g.1274.peg.2516 or g.1274.peg.846 or g.1274.peg.2510) and unknown gene) or (g.1274.peg.881 or g.1274.peg.2516 or g.1274.peg.846 or g.1274.peg.2510)
   MetaNetX MNXR2905

150. 3-hydroxyacyl-CoA dehydratase (3-hydroxytetradecanoyl-CoA), EC 4.2.1.17
   (S)-3-Hydroxytetradecanoyl-CoA <=> Water + trans-Tetradec-2-enoyl-CoA  (cytosol)
   Genes: g.1274.peg.966 or g.1274.peg.2516 or g.1274.peg.3532 or g.1274.peg.5370 or g.1274.peg.1009 or g.1274.peg.4049 or g.1274.peg.4705 or g.1274.peg.3553 or g.1274.peg.2944 or g.1274.peg.1195 or g.1274.peg.457 or g.1274.peg.881 or g.1274.peg.6050 or g.1274.peg.794 or g.1274.peg.846 or g.1274.peg.367 or g.1274.peg.1523
   MetaNetX MNXR1870

151. acyl-CoA dehydrogenase (tetradecanoyl-CoA), reversed, EC 1.3.8.7, 1.3.8.8
   proton + Nicotinamide adenine dinucleotide - reduced + trans-Tetradec-2-enoyl-CoA => Nicotinamide adenine dinucleotide + Tetradecanoyl-CoA (n-C14:0CoA)  (cytosol)
   Genes: g.1274.peg.4831 or g.1274.peg.5570 or g.1274.peg.2435 or g.1274.peg.4526 or g.1274.peg.3647 or g.1274.peg.3435 or g.1274.peg.5088 or g.1274.peg.2548 or g.1274.peg.5308 or g.1274.peg.917 or g.1274.peg.3569 or g.1274.peg.6004 or g.1274.peg.5612
   MetaNetX MNXR421

152. 3-hydroxyacyl-CoA dehydrogenase (3-oxohexadecanoyl-CoA), EC 1.1.1.35
   3-oxopalmitoyl-CoA(4-) + proton + Nicotinamide adenine dinucleotide - reduced <=> (S)-3-Hydroxyhexadecanoyl-CoA + Nicotinamide adenine dinucleotide  (cytosol)
   Genes: (unknown gene and (g.1274.peg.2510 or g.1274.peg.846 or g.1274.peg.881 or g.1274.peg.2516)) or (g.1274.peg.846 or g.1274.peg.2510 or g.1274.peg.2516 or g.1274.peg.881)
   MetaNetX MNXR2906

153. 3-hydroxyacyl-CoA dehydratase (3-hydroxyhexadecanoyl-CoA), EC 4.2.1.17
   (S)-3-Hydroxyhexadecanoyl-CoA <=> Water + trans-Hexadec-2-enoyl-CoA  (cytosol)
   Genes: g.1274.peg.966 or g.1274.peg.2516 or g.1274.peg.3532 or g.1274.peg.1009 or g.1274.peg.5370 or g.1274.peg.2944 or g.1274.peg.4705 or g.1274.peg.4049 or g.1274.peg.3553 or g.1274.peg.881 or g.1274.peg.1195 or g.1274.peg.457 or g.1274.peg.367 or g.1274.peg.794 or g.1274.peg.846 or g.1274.peg.6050 or g.1274.peg.1523
   MetaNetX MNXR1871

154. acyl-CoA dehydrogenase (hexadecanoyl-CoA), irreversible, EC 1.3.8.7, 1.3.8.8
   proton + trans-Hexadec-2-enoyl-CoA + Nicotinamide adenine dinucleotide - reduced => Nicotinamide adenine dinucleotide + Palmitoyl-CoA (n-C16:0CoA)  (cytosol)
   Genes: g.1274.peg.4831 or g.1274.peg.4526 or g.1274.peg.3647 or g.1274.peg.3435 or g.1274.peg.5088 or g.1274.peg.5570 or g.1274.peg.2435 or g.1274.peg.5308 or g.1274.peg.917 or g.1274.peg.2548 or g.1274.peg.5612 or g.1274.peg.6004 or g.1274.peg.3569
   MetaNetX MNXR423

155. 3-hydroxyadipyl-CoA dehydrogenase (NADH), EC 1.1.1.35
   (3S)-3-Hydroxyadipyl-CoA + Nicotinamide adenine dinucleotide => proton + Nicotinamide adenine dinucleotide - reduced + 3-Oxoadipyl-CoA  (cytosol)
   Genes: (unknown gene and (g.1274.peg.2516 or g.1274.peg.881 or g.1274.peg.846 or g.1274.peg.2510)) or (g.1274.peg.846 or g.1274.peg.2510 or g.1274.peg.2516 or g.1274.peg.881)
   MetaNetX MNXR60328

156. beta-ketoacyl-ACP synthase, EC 2.3.1.41
   Acetyl-ACP + proton + Malonyl-[acyl-carrier protein] => acyl carrier protein + Acetoacetyl-ACP + Carbon dioxide  (cytosol)
   Genes: ((g.1274.peg.4422 or g.1274.peg.5719) and (g.1274.peg.4840 or g.1274.peg.5118)) or g.1274.peg.715
   MetaNetX MNXR83172

157. 3-oxoacyl-[acyl-carrier-protein] reductase (n-C4:0), EC 1.1.1.100
   Acetoacetyl-ACP + proton + Nicotinamide adenine dinucleotide phosphate - reduced <=> (3R)-3-Hydroxyacyl-[acyl-carrier protein] + Nicotinamide adenine dinucleotide phosphate  (cytosol)
   Genes: g.1274.peg.4394 or g.1274.peg.3618 or g.1274.peg.1862 or g.1274.peg.1924 or g.1274.peg.5717 or g.1274.peg.4910 or g.1274.peg.2236 or g.1274.peg.1996 or g.1274.peg.6077 or g.1274.peg.3821 or g.1274.peg.3187 or g.1274.peg.6121 or g.1274.peg.5397 or g.1274.peg.4065 or g.1274.peg.1677 or g.1274.peg.4480 or g.1274.peg.2167
   MetaNetX MNXR74285

158. Fatty Acid Synthase Polyunsaturated Fatty Acid Biosynthesis, EC 2.3.1.85
   3-Hydroxystearoyl-ACP => (2E)-Octadecenoyl-ACP + Water  (cytosol)
   Genes: g.1274.peg.1741
   MetaNetX MNXR148